Transport, ABC system in an organism or community that the file does not name
Subsystem of SRR9275336.asm1 (Gibbons-Lab/2021_microbiome_course_data), a genome-scale metabolic model of an organism or community that the file does not name. It holds 6 reactions and 9 genes.
The model file names no subsystems; reactions are grouped by the subsystem or pathway that their identifiers have in BiGG, VMH, KEGG or MetaCyc, so a group may be only a fragment of its pathway.

1. GABA transport via ABC system  periplasm (4ABUTabcpp)
   4-Aminobutanoate [periplasm] + ATP [cytosol] + H2O [cytosol] => 4-Aminobutanoate [cytosol] + ADP [cytosol] + H+ [cytosol] + Phosphate [cytosol]
   Genes: k141_77_85

2. L Alaninylglutamate  LalaLglu  transport via ABC system  periplasm (ALAGLUabcpp)
   L-alanine-L-glutamate [periplasm] + ATP [cytosol] + H2O [cytosol] => L-alanine-L-glutamate [cytosol] + ADP [cytosol] + H+ [cytosol] + Phosphate [cytosol]
   Genes: (k141_52_110 and k141_52_151 and k141_66_14) or (k141_52_110 and k141_52_151 and k141_66_10 and k141_66_14)

3. Beta alanyl L alanine transport via ABC system  periplasm (BLAMDabcpp)
   ATP [cytosol] + Beta Alaninamide [periplasm] + H2O [cytosol] => ADP [cytosol] + Beta Alaninamide [cytosol] + H+ [cytosol] + Phosphate [cytosol]
   Genes: (k141_52_110 and k141_52_151 and k141_66_14) or (k141_52_110 and k141_52_151 and k141_66_10 and k141_66_14)

4. Phenylacetaldehyde transport via ABC system  periplasm (PACALtabcpp)
   ATP [cytosol] + H2O [cytosol] + Phenylacetaldehyde [periplasm] => ADP [cytosol] + H+ [cytosol] + Phenylacetaldehyde [cytosol] + Phosphate [cytosol]
   Genes: k141_79_75

5. Phenyl ethylamine transport via ABC system  periplasm (PEAtabcpp)
   ATP [cytosol] + H2O [cytosol] + Phenethylamine [periplasm] => ADP [cytosol] + H+ [cytosol] + Phenethylamine [cytosol] + Phosphate [cytosol]
   Genes: k141_79_75

6. Urea transport via ABC system (periplasm) (UREAabcpp)
   ATP [cytosol] + H2O [cytosol] + Urea [periplasm] => ADP [cytosol] + H+ [cytosol] + Phosphate [cytosol] + Urea [cytosol]
   Genes: k141_95_229 and k141_95_230 and k141_95_232